One subsystem of Lactobacillus salivarius strain CCuG47171 (Tjmoutinho/Lactobacillus), a genome-scale metabolic model of Ligilactobacillus salivarius: 5 reactions and 4 genes.
The model file names no subsystems; reactions are grouped by the subsystem or pathway that their identifiers have in BiGG, VMH, KEGG or MetaCyc, so a group may be only a fragment of its pathway.

1. (R)-Glycerate:NAD+ oxidoreductase, EC 1.1.1.60
   NAD + Glycerate ⇌ NADH + H+ + Tartronate semialdehyde  (cytosol)
   Genes: 1624__SBML_DOT=SBML_DOT__peg_._446 or 1624__SBML_DOT=SBML_DOT__peg_._446

2. (R)-Glycerate:NADP+ oxidoreductase, EC 1.1.1.60
   NADP + Glycerate ⇌ NADPH + H+ + Tartronate semialdehyde  (cytosol)
   Genes: 1624__SBML_DOT=SBML_DOT__peg_._446 or 1624__SBML_DOT=SBML_DOT__peg_._446

3. glycine synthase, EC 1.4.4.2, 1.8.1.4, 2.1.2.10
   NAD + Glycine + Tetrahydrofolate ⇌ NADH + CO2 + NH3 + 5-10-Methylenetetrahydrofolate  (cytosol)
   Genes: 1624__SBML_DOT=SBML_DOT__peg_._1890

4. 2-Phosphoglycolate phosphohydrolase, EC 3.1.3.18
   H2O + 2-Phosphoglycolate → Phosphate + Glycolate  (cytosol)
   Genes: 1624__SBML_DOT=SBML_DOT__peg_._690

5. hydroxypyruvate carboxy-lyase (glycolaldehyde-forming), EC 4.1.1.40
   H+ + Hydroxypyruvate ⇌ CO2 + Glycolaldehyde  (cytosol)
   Genes: 1624__SBML_DOT=SBML_DOT__peg_._984

Genes: 1624__SBML_DOT=SBML_DOT__peg_._446, 1624__SBML_DOT=SBML_DOT__peg_._1890, 1624__SBML_DOT=SBML_DOT__peg_._690, 1624__SBML_DOT=SBML_DOT__peg_._984

Subsystem: Glyoxylate and dicarboxylate metabolism